Microbial metabolism in diverse environments - Paraburkholderia phytofirmans PsJN (part 3 of 3)
KEGG pathway bpy01120
Organism: Paraburkholderia phytofirmans PsJN (Prokaryotes > Bacteria > Betaproteobacteria > Paraburkholderia)
Derived from the reference map by orthology, which does not show that the pathway is active here.
Only part of this genome's gene assignments is listed here.

Further reactions:
- 2,4,6/3,5-Pentahydroxycyclohexanone <=> 3D-3,5/4-Trihydroxycyclohexane-1,2-dione. 2,4,6/3,5-Pentahydroxycyclohexanone <=> 3D-3,5/4-Trihydroxycyclohexane-1,2-dione + H2O (R02782, EC 4.2.1.44). Catalysed by inosose dehydratase: Bphyt_2811.
- 3D-3,5/4-Trihydroxycyclohexane-1,2-dione <=> 5-Deoxy-D-glucuronate. 3D-3,5/4-Trihydroxycyclohexane-1,2-dione + H2O <=> 5-Deoxy-D-glucuronate (R08603, EC 3.7.1.22). Catalysed by 3D-(3,5/4)-trihydroxycyclohexane-1,2-dione acylhydrolase (decyclizing): Bphyt_2810.
- 5-Deoxy-D-glucuronate <=> 2-Deoxy-5-keto-D-gluconic acid (R08503, EC 5.3.1.30). Catalysed by 5-deoxy-glucuronate isomerase: Bphyt_2812, Bphyt_5746.
- 2-Deoxy-5-keto-D-gluconic acid <=> 2-Deoxy-5-keto-D-gluconic acid 6-phosphate. 2-Deoxy-5-keto-D-gluconic acid + ATP <=> 2-Deoxy-5-keto-D-gluconic acid 6-phosphate + ADP (R05661, EC 2.7.1.92). Catalysed by 5-dehydro-2-deoxygluconokinase: Bphyt_2809.
- Benzoyl phosphate <=> Benzoate. Benzoyl phosphate + H2O <=> Benzoate + Orthophosphate (R01421, EC 3.6.1.7). Catalysed by acylphosphatase: Bphyt_7041.
- Cholesterol <=> Cholest-4-en-3-one. Cholesterol + Oxygen <=> Cholest-4-en-3-one + Hydrogen peroxide (R01459, EC 1.1.3.6). Catalysed by cholesterol oxidase: Bphyt_4847.
- Pyridoxine <=> Pyridoxal. Pyridoxine + NADP+ <=> Pyridoxal + NADPH + H+ (R01708, EC 1.1.1.65). Catalysed by pyridoxine 4-dehydrogenase: Bphyt_5911.
- Pyridoxamine <=> Pyridoxal. Pyridoxamine + H2O + Oxygen <=> Pyridoxal + Ammonia + Hydrogen peroxide (R01710, EC 1.4.3.5). Catalysed by pyridoxamine 5'-phosphate oxidase: Bphyt_3221.
- Pyridoxine <=> Pyridoxal. Pyridoxine + Oxygen <=> Pyridoxal + Hydrogen peroxide (R01711, EC 1.4.3.5). Catalysed by pyridoxamine 5'-phosphate oxidase: Bphyt_3221.
- L-Homoserine <=> O-Phospho-L-homoserine. ATP + L-Homoserine <=> ADP + O-Phospho-L-homoserine (R01771, EC 2.7.1.39). Catalysed by homoserine kinase type II: Bphyt_6795.
- O-Phospho-L-homoserine <=> L-Threonine. O-Phospho-L-homoserine + H2O <=> L-Threonine + Orthophosphate (R01466, EC 4.2.3.1). Catalysed by threonine synthase: Bphyt_1807.
- L-Threonine <=> Glycine. L-Threonine <=> Glycine + Acetaldehyde (R00751, EC 4.1.2.48). Catalysed by threonine aldolase: Bphyt_2821, Bphyt_5968.
- L-Homoserine <=> L-Aspartate 4-semialdehyde. L-Homoserine + NAD+ <=> L-Aspartate 4-semialdehyde + NADH + H+ (R01773, EC 1.1.1.3). Catalysed by homoserine dehydrogenase: Bphyt_1806.
- L-Homoserine <=> L-Aspartate 4-semialdehyde. L-Homoserine + NADP+ <=> L-Aspartate 4-semialdehyde + NADPH + H+ (R01775, EC 1.1.1.3). Catalysed by homoserine dehydrogenase: Bphyt_1806.
- L-Homoserine <=> O-Succinyl-L-homoserine. Succinyl-CoA + L-Homoserine <=> CoA + O-Succinyl-L-homoserine (R01777, EC 2.3.1.46). Catalysed by homoserine O-acetyltransferase/O-succinyltransferase: Bphyt_0335.
- (S)-Lactaldehyde <=> (S)-Lactate. (S)-Lactaldehyde + NAD+ + H2O <=> (S)-Lactate + NADH + H+ (R01446, EC 1.2.1.22). Catalysed by lactaldehyde dehydrogenase / glycolaldehyde dehydrogenase: Bphyt_1990.
- L-Rhamnofuranose <=> L-Rhamnono-1,4-lactone. L-Rhamnofuranose + NAD+ <=> L-Rhamnono-1,4-lactone + NADH + H+ (R03942, EC 1.1.1.173). Catalysed by L-rhamnose 1-dehydrogenase: Bphyt_5688.
- L-Rhamnonate <=> 2-Dehydro-3-deoxy-L-rhamnonate. L-Rhamnonate <=> 2-Dehydro-3-deoxy-L-rhamnonate + H2O (R03774, EC 4.2.1.90). Catalysed by L-rhamnonate dehydratase: Bphyt_5689.
- 2,4-Diketo-3-deoxy-L-fuconate <=> (S)-Lactate. 2,4-Diketo-3-deoxy-L-fuconate + H2O <=> (S)-Lactate + Pyruvate (R10691, EC 3.7.1.26). Catalysed by 2,4-didehydro-3-deoxy-L-rhamnonate hydrolase: Bphyt_5797.
- D-Mannonate <=> D-Fructuronate. D-Mannonate + NAD+ <=> D-Fructuronate + NADH + H+ (R02454, EC 1.1.1.57). Catalysed by fructuronate reductase: Bphyt_4721, Bphyt_5747.
- (4R,7R)-4-Isopropenyl-7-methyl-2-oxo-oxepanone <=> (3R)-6-Hydroxy-3-isopropenyl-heptanoate. (4R,7R)-4-Isopropenyl-7-methyl-2-oxo-oxepanone + H2O <=> (3R)-6-Hydroxy-3-isopropenyl-heptanoate (R06390, EC 3.1.1.83). Catalysed by epsilon-lactone hydrolase: Bphyt_0635.
- epsilon-Caprolactone <=> 6-Hydroxyhexanoic acid. epsilon-Caprolactone + H2O <=> 6-Hydroxyhexanoic acid (R03751, EC 3.1.1.17, 3.1.1.83). Catalysed by gluconolactonase: Bphyt_4278; epsilon-lactone hydrolase: Bphyt_0635.
- 6-Hydroxyhexanoic acid <=> Adipate semialdehyde. 6-Hydroxyhexanoic acid + NADP+ <=> Adipate semialdehyde + NADPH + H+ (R05231, EC 1.1.1.2). Catalysed by alcohol dehydrogenase (NADP+): Bphyt_1700.
- 4-Hydroxyphenylacetate <=> 3,4-Dihydroxyphenylacetate. 4-Hydroxyphenylacetate + Oxygen + NADH + H+ <=> 3,4-Dihydroxyphenylacetate + NAD+ + H2O (R02698, EC 1.14.14.9). Catalysed by flavin reductase (NADH): Bphyt_2167, Bphyt_6112.
- N-Succinyl-LL-2,6-diaminoheptanedioate <=> LL-2,6-Diaminoheptanedioate. N-Succinyl-LL-2,6-diaminoheptanedioate + H2O <=> Succinate + LL-2,6-Diaminoheptanedioate (R02734, EC 3.5.1.18). Catalysed by succinyl-diaminopimelate desuccinylase: Bphyt_2469.
- LL-2,6-Diaminoheptanedioate <=> meso-2,6-Diaminoheptanedioate (R02735, EC 5.1.1.7). Catalysed by diaminopimelate epimerase: Bphyt_0349.
- meso-2,6-Diaminoheptanedioate <=> L-Lysine. meso-2,6-Diaminoheptanedioate <=> L-Lysine + CO2 (R00451, EC 4.1.1.20). Catalysed by diaminopimelate decarboxylase: Bphyt_0136, Bphyt_3606, Bphyt_7089.
- 4-Hydroxy-3-methoxy-benzaldehyde <=> Vanillate. 4-Hydroxy-3-methoxy-benzaldehyde + NAD+ + H2O <=> Vanillate + NADH + H+ (R05699, EC 1.2.1.67). Catalysed by vanillin dehydrogenase: Bphyt_4023.
- 2-Carboxy-2,5-dihydro-5-oxofuran-2-acetate <=> 3-Carboxy-cis,cis-muconate (R03307, EC 5.5.1.2). Catalysed by 3-carboxy-cis,cis-muconate cycloisomerase: Bphyt_4314.
- 2-Carboxy-2,5-dihydro-5-oxofuran-2-acetate <=> 2-Oxo-2,3-dihydrofuran-5-acetate. 2-Carboxy-2,5-dihydro-5-oxofuran-2-acetate <=> 2-Oxo-2,3-dihydrofuran-5-acetate + CO2 (R03470, EC 4.1.1.44). Catalysed by 4-carboxymuconolactone decarboxylase: Bphyt_1817, Bphyt_4316, Bphyt_5467, Bphyt_5713.
- 3-Hydroxy-3-(4-methylpent-3-en-1-yl)glutaryl-CoA <=> 7-Methyl-3-oxo-6-octenoyl-CoA. 3-Hydroxy-3-(4-methylpent-3-en-1-yl)glutaryl-CoA <=> 7-Methyl-3-oxo-6-octenoyl-CoA + Acetate (R08090, EC 4.1.3.4). Catalysed by hydroxymethylglutaryl-CoA lyase: Bphyt_0440, Bphyt_0806, Bphyt_6976.
- 7-Methyl-3-oxo-6-octenoyl-CoA <=> 5-Methylhex-4-enoyl-CoA + Acetyl-CoA. 7-Methyl-3-oxo-6-octenoyl-CoA + CoA <=> 5-Methylhex-4-enoyl-CoA + Acetyl-CoA (R08091, EC 2.3.1.16). Catalysed by acetyl-CoA acyltransferase: Bphyt_0663, Bphyt_5101.
- (2E)-5-Methylhexa-2,4-dienoyl-CoA <=> 3-Hydroxy-5-methylhex-4-enoyl-CoA. (2E)-5-Methylhexa-2,4-dienoyl-CoA + H2O <=> 3-Hydroxy-5-methylhex-4-enoyl-CoA (R08093, EC 4.2.1.17). Catalysed by enoyl-CoA hydratase: Bphyt_3485.
- 5-Methyl-3-oxo-4-hexenoyl-CoA <=> 3-Methylcrotonyl-CoA. 5-Methyl-3-oxo-4-hexenoyl-CoA + CoA <=> 3-Methylcrotonyl-CoA + Acetyl-CoA (R08095, EC 2.3.1.16). Catalysed by acetyl-CoA acyltransferase: Bphyt_0663, Bphyt_5101.
- Chloranil <=> Tetrachlorohydroquinone. Tetrachlorohydroquinone + NAD+ <=> Chloranil + NADH + H+ (R11585, EC 1.1.1.404). Catalysed by tetrachlorobenzoquinone reductase: Bphyt_4243.
- 2-Aminoethylphosphonate <=> Phosphonoacetaldehyde. 2-Aminoethylphosphonate + Pyruvate <=> Phosphonoacetaldehyde + L-Alanine (R04152, EC 2.6.1.37). Catalysed by 2-aminoethylphosphonate-pyruvate transaminase: Bphyt_2142, Bphyt_5997.
- O-Phospho-L-serine <=> 3-Phosphonooxypyruvate. O-Phospho-L-serine + 2-Oxoglutarate <=> 3-Phosphonooxypyruvate + L-Glutamate (R04173, EC 2.6.1.52). Catalysed by phosphoserine aminotransferase: Bphyt_3007.
- 2,3,4,5-Tetrahydrodipicolinate <=> (2S,4S)-4-Hydroxy-2,3,4,5-tetrahydrodipicolinate. 2,3,4,5-Tetrahydrodipicolinate + NAD+ + H2O <=> (2S,4S)-4-Hydroxy-2,3,4,5-tetrahydrodipicolinate + NADH + H+ (R04198, EC 1.17.1.8). Catalysed by 4-hydroxy-tetrahydrodipicolinate reductase: Bphyt_3383.
- 2,3,4,5-Tetrahydrodipicolinate <=> (2S,4S)-4-Hydroxy-2,3,4,5-tetrahydrodipicolinate. 2,3,4,5-Tetrahydrodipicolinate + NADP+ + H2O <=> (2S,4S)-4-Hydroxy-2,3,4,5-tetrahydrodipicolinate + NADPH + H+ (R04199, EC 1.17.1.8). Catalysed by 4-hydroxy-tetrahydrodipicolinate reductase: Bphyt_3383.
- 3-Chloro-cis,cis-muconate <=> Protoanemonin. 3-Chloro-cis,cis-muconate <=> Protoanemonin + Hydrochloric acid + CO2 (R05390, EC 5.5.1.1). Catalysed by muconate cycloisomerase: Bphyt_1588, Bphyt_2153.
- Protoanemonin <=> cis-Acetylacrylate. Protoanemonin + H2O <=> cis-Acetylacrylate (R05510, EC 3.1.1.45). Catalysed by carboxymethylenebutenolidase: Bphyt_0391, Bphyt_4121, Bphyt_6786, Bphyt_7160.
- 2,3,4,5-Tetrahydrodipicolinate <=> N-Succinyl-2-L-amino-6-oxoheptanedioate. Succinyl-CoA + 2,3,4,5-Tetrahydrodipicolinate + H2O <=> CoA + N-Succinyl-2-L-amino-6-oxoheptanedioate (R04365, EC 2.3.1.117). Catalysed by 2,3,4,5-tetrahydropyridine-2,6-dicarboxylate N-succinyltransferase: Bphyt_2467.
- N-Succinyl-LL-2,6-diaminoheptanedioate <=> N-Succinyl-2-L-amino-6-oxoheptanedioate. N-Succinyl-LL-2,6-diaminoheptanedioate + 2-Oxoglutarate <=> N-Succinyl-2-L-amino-6-oxoheptanedioate + L-Glutamate (R04475, EC 2.6.1.17). Catalysed by acetylornithine/N-succinyldiaminopimelate aminotransferase: Bphyt_3139; N-succinyldiaminopimelate aminotransferase: Bphyt_2466.
- 4-Carboxy-4-hydroxy-2-oxoadipate <=> (1E,3E)-4-Hydroxybuta-1,3-diene-1,2,4-tricarboxylate. 4-Carboxy-4-hydroxy-2-oxoadipate <=> (1E)-4-Oxobut-1-ene-1,2,4-tricarboxylate + H2O (R04478, EC 4.2.1.83). Catalysed by 4-oxalmesaconate hydratase: Bphyt_6117.
- cis-4-Carboxymethylenebut-2-en-4-olide <=> 2-Maleylacetate. cis-4-Carboxymethylenebut-2-en-4-olide + H2O <=> 2-Maleylacetate (R03893, EC 3.1.1.45). Catalysed by carboxymethylenebutenolidase: Bphyt_0391, Bphyt_4121, Bphyt_6786, Bphyt_7160.
- Chloroacetaldehyde <=> Chloroacetic acid. Chloroacetaldehyde + NAD+ + H2O <=> Chloroacetic acid + NADH + H+ (R05286, EC 1.2.1.3). Catalysed by aldehyde dehydrogenase (NAD+): Bphyt_1095, Bphyt_1517, Bphyt_5195, Bphyt_5518, Bphyt_6025, Bphyt_6154, Bphyt_7193.
- Chloroacetic acid <=> Glycolate. Chloroacetic acid + H2O <=> Glycolate + Hydrochloric acid (R05287, EC 3.8.1.2, 3.8.1.3). Catalysed by 2-haloacid dehalogenase: Bphyt_2489, Bphyt_3517, Bphyt_4220, Bphyt_5153, Bphyt_5903, Bphyt_6092; haloacetate dehalogenase: Bphyt_0433, Bphyt_2732.
- 4-Methylmuconolactone <=> 3-Methyl-cis,cis-hexadienedioate (R05300, EC 5.5.1.1). Catalysed by muconate cycloisomerase: Bphyt_1588, Bphyt_2153.
- trans-3-Chloro-2-propene-1-ol <=> trans-3-Chloroallyl aldehyde. trans-3-Chloro-2-propene-1-ol + NAD+ <=> trans-3-Chloroallyl aldehyde + NADH + H+ (R05233, EC 1.1.1.1). Catalysed by S-(hydroxymethyl)glutathione dehydrogenase / alcohol dehydrogenase: Bphyt_0108, Bphyt_3253, Bphyt_5114; alcohol dehydrogenase, propanol-preferring: Bphyt_6316.
- trans-3-Chloroallyl aldehyde <=> trans-3-Chloroacrylic acid. trans-3-Chloroallyl aldehyde + H2O <=> trans-3-Chloroacrylic acid + 2 H+ (R05237, EC 1.2.1.3). Catalysed by aldehyde dehydrogenase (NAD+): Bphyt_1095, Bphyt_1517, Bphyt_5195, Bphyt_5518, Bphyt_6025, Bphyt_6154, Bphyt_7193.
- cis-3-Chloro-2-propene-1-ol <=> cis-3-Chloroallyl aldehyde. cis-3-Chloro-2-propene-1-ol + NAD+ <=> cis-3-Chloroallyl aldehyde + NADH + H+ (R05234, EC 1.1.1.1). Catalysed by S-(hydroxymethyl)glutathione dehydrogenase / alcohol dehydrogenase: Bphyt_0108, Bphyt_3253, Bphyt_5114; alcohol dehydrogenase, propanol-preferring: Bphyt_6316.
- cis-3-Chloroallyl aldehyde <=> cis-3-Chloroacrylic acid. cis-3-Chloroallyl aldehyde + H2O <=> cis-3-Chloroacrylic acid + 2 H+ (R05238, EC 1.2.1.3). Catalysed by aldehyde dehydrogenase (NAD+): Bphyt_1095, Bphyt_1517, Bphyt_5195, Bphyt_5518, Bphyt_6025, Bphyt_6154, Bphyt_7193.
- 4-Hydroxyphthalate <=> 3-Hydroxybenzoate. 4-Hydroxyphthalate <=> 3-Hydroxybenzoate + CO2 (R05375, EC 4.1.1.55). Catalysed by 4,5-dihydroxyphthalate decarboxylase: Bphyt_2225.
- Phenylacetaldehyde <=> Phenylacetic acid. Phenylacetaldehyde + NAD+ + H2O <=> Phenylacetic acid + NADH + H+ (R02536, EC 1.2.1.39). Catalysed by phenylacetaldehyde dehydrogenase: Bphyt_1995, Bphyt_5173.
- Benzoylacetyl-CoA <=> Benzoyl-CoA. Benzoylacetyl-CoA + CoA <=> Benzoyl-CoA + Acetyl-CoA (R05506, EC 2.3.1.16). Catalysed by acetyl-CoA acyltransferase: Bphyt_0663, Bphyt_5101.
- 3-(3-Hydroxyphenyl)propanoic acid <=> 3-(2,3-Dihydroxyphenyl)propanoate. 3-(3-Hydroxyphenyl)propanoic acid + Oxygen + NADH + H+ <=> 3-(2,3-Dihydroxyphenyl)propanoate + H2O + NAD+ (R06786, EC 1.14.13.127). Catalysed by 3-(3-hydroxy-phenyl)propionate hydroxylase: Bphyt_5380, Bphyt_7215.
- Phenylpropanoate <=> cis-3-(Carboxy-ethyl)-3,5-cyclo-hexadiene-1,2-diol. Phenylpropanoate + Oxygen + NADH + H+ <=> cis-3-(Carboxy-ethyl)-3,5-cyclo-hexadiene-1,2-diol + NAD+ (R06782, EC 1.14.12.19). Catalysed by 3-phenylpropionate/trans-cinnamate dioxygenase ferredoxin reductase component: Bphyt_7069.
- 4-Chlorocatechol <=> 3-Chloro-cis,cis-muconate. 4-Chlorocatechol + Oxygen <=> 3-Chloro-cis,cis-muconate (R04258, EC 1.13.11.1). Catalysed by catechol 1,2-dioxygenase: Bphyt_1590, Bphyt_2152.
- Lactoyl-CoA <=> (S)-Lactate. Lactoyl-CoA + Acetate <=> (S)-Lactate + Acetyl-CoA (R05508, EC 2.8.3.1). Catalysed by propionate CoA-transferase: Bphyt_1595, Bphyt_4180.
- cis-2-Chloro-4-carboxymethylenebut-2-en-1,4-olide <=> 2-Chloromaleylacetate. cis-2-Chloro-4-carboxymethylenebut-2-en-1,4-olide + H2O <=> 2-Chloromaleylacetate (R05511, EC 3.1.1.45). Catalysed by carboxymethylenebutenolidase: Bphyt_0391, Bphyt_4121, Bphyt_6786, Bphyt_7160.
- trans-4-Carboxymethylenebut-2-en-4-olide <=> 2-Maleylacetate. trans-4-Carboxymethylenebut-2-en-4-olide + H2O <=> 2-Maleylacetate (R06838, EC 3.1.1.45). Catalysed by carboxymethylenebutenolidase: Bphyt_0391, Bphyt_4121, Bphyt_6786, Bphyt_7160.
- Urea-1-carboxylate <=> CO2. Urea-1-carboxylate + H2O <=> 2 CO2 + 2 Ammonia (R00005, EC 3.5.1.54). Catalysed by allophanate hydrolase: Bphyt_5227, Bphyt_5244.
- Biuret <=> Urea-1-carboxylate. Biuret + H2O <=> Urea-1-carboxylate + Ammonia (R05563, EC 3.5.1.84). Catalysed by biuret amidohydrolase: Bphyt_5238, Bphyt_5240.
- D-Mannonate <=> 2-Dehydro-3-deoxy-D-gluconate. D-Mannonate <=> 2-Dehydro-3-deoxy-D-gluconate + H2O (R05606, EC 4.2.1.8). Catalysed by mannonate dehydratase: Bphyt_5748; mannonate dehydratase: Bphyt_2214, Bphyt_4722.
- (4S,7R)-4-Isopropenyl-7-methyl-2-oxo-oxepanone <=> (3S)-6-Hydroxy-3-isopropenyl-heptanoate. (4S,7R)-4-Isopropenyl-7-methyl-2-oxo-oxepanone + H2O <=> (3S)-6-Hydroxy-3-isopropenyl-heptanoate (R06392, EC 3.1.1.83). Catalysed by epsilon-lactone hydrolase: Bphyt_0635.
- 2,5-Dichloro-carboxymethylenebut-2-en-4-olide <=> 2,5-Dichloro-4-oxohex-2-enedioate. 2,5-Dichloro-carboxymethylenebut-2-en-4-olide + H2O <=> 2,5-Dichloro-4-oxohex-2-enedioate (R06835, EC 3.1.1.45). Catalysed by carboxymethylenebutenolidase: Bphyt_0391, Bphyt_4121, Bphyt_6786, Bphyt_7160.
- 1-Hydroxymethylnaphthalene <=> 1-Naphthaldehyde. 1-Hydroxymethylnaphthalene + NAD+ <=> 1-Naphthaldehyde + NADH + H+ (R06917, EC 1.1.1.1). Catalysed by S-(hydroxymethyl)glutathione dehydrogenase / alcohol dehydrogenase: Bphyt_0108, Bphyt_3253, Bphyt_5114; alcohol dehydrogenase, propanol-preferring: Bphyt_6316.
- (2-Naphthyl)methanol <=> 2-Naphthaldehyde. (2-Naphthyl)methanol + NAD+ <=> 2-Naphthaldehyde + NADH + H+ (R06927, EC 1.1.1.1). Catalysed by S-(hydroxymethyl)glutathione dehydrogenase / alcohol dehydrogenase: Bphyt_0108, Bphyt_3253, Bphyt_5114; alcohol dehydrogenase, propanol-preferring: Bphyt_6316.
- Phenylacetonitrile <=> 2-Phenylacetamide. Phenylacetonitrile + H2O <=> 2-Phenylacetamide (R07854, EC 4.2.1.84). Catalysed by nitrile hydratase subunit alpha: Bphyt_5089, Bphyt_7181; nitrile hydratase subunit beta: Bphyt_5090, Bphyt_7182.
- 2-Phenylacetamide <=> Phenylacetic acid. 2-Phenylacetamide + H2O <=> Phenylacetic acid + Ammonia (R02540, EC 3.5.1.4). Catalysed by amidase: Bphyt_0390, Bphyt_2164, Bphyt_2170, Bphyt_5251, Bphyt_5750, Bphyt_5754, Bphyt_6043.
- Phenylacetonitrile <=> Phenylacetic acid. Phenylacetonitrile + 2 H2O <=> Phenylacetic acid + Ammonia (R07855, EC 3.5.5.1). Catalysed by nitrilase: Bphyt_2715, Bphyt_4729.
- Bromoxynil <=> 3,5-Dibromo-4-hydroxybenzamide. Bromoxynil + H2O <=> 3,5-Dibromo-4-hydroxybenzamide (R07780, EC 4.2.1.84). Catalysed by nitrile hydratase subunit alpha: Bphyt_5089, Bphyt_7181; nitrile hydratase subunit beta: Bphyt_5090, Bphyt_7182.
- Benzonitrile <=> Benzoate. Benzonitrile + 2 H2O <=> Benzoate + Ammonia (R05591, EC 3.5.5.1). Catalysed by nitrilase: Bphyt_2715, Bphyt_4729.
- Benzonitrile <=> Benzamide. Benzonitrile + H2O <=> Benzamide (R05596, EC 4.2.1.84). Catalysed by nitrile hydratase subunit alpha: Bphyt_5089, Bphyt_7181; nitrile hydratase subunit beta: Bphyt_5090, Bphyt_7182.
- Benzamide <=> Benzoate. Benzamide + H2O <=> Benzoate + Ammonia (R05590, EC 3.5.1.4). Catalysed by amidase: Bphyt_0390, Bphyt_2164, Bphyt_2170, Bphyt_5251, Bphyt_5750, Bphyt_5754, Bphyt_6043.
- Trinitrotoluene <=> 4-Hydroxylamino-2,6-dinitrotoluene. Trinitrotoluene + 2 NADPH + 2 H+ <=> 4-Hydroxylamino-2,6-dinitrotoluene + 2 NADP+ + H2O (R08014, EC 1.-.-.-). Catalysed by N-ethylmaleimide reductase: Bphyt_4095, Bphyt_5123, Bphyt_5321, Bphyt_5482.
- Trinitrotoluene <=> 4-Hydroxylamino-2,6-dinitrotoluene. Trinitrotoluene + 2 NADH + 2 H+ <=> 4-Hydroxylamino-2,6-dinitrotoluene + 2 NAD+ + H2O (R08017, EC 1.-.-.-). Catalysed by N-ethylmaleimide reductase: Bphyt_4095, Bphyt_5123, Bphyt_5321, Bphyt_5482.
- Trinitrotoluene <=> 2-Hydroxylamino-4,6-dinitrotoluene. Trinitrotoluene + 2 NADH + 2 H+ <=> 2-Hydroxylamino-4,6-dinitrotoluene + 2 NAD+ + H2O (R08042, EC 1.-.-.-). Catalysed by N-ethylmaleimide reductase: Bphyt_4095, Bphyt_5123, Bphyt_5321, Bphyt_5482.
- Links (R)-(+)-Citronellal and Citronellate. (R)-(+)-Citronellal + NAD+ + H2O <=> Citronellate + NADH + H+ (R08087, EC 1.2.1.-). Catalysed by citronellol/citronellal dehydrogenase: Bphyt_2728.
- Links (S)-(-)-Citronellal and Citronellate. (S)-(-)-Citronellal + NAD+ + H2O <=> Citronellate + NADH + H+ (R08096, EC 1.2.1.-). Catalysed by citronellol/citronellal dehydrogenase: Bphyt_2728.
- 2-Fluorobenzoate <=> 2-Fluorocyclohexadiene-cis,cis-1,2-diol-1-carboxylate. 2-Fluorobenzoate + NADH + H+ + Oxygen <=> 2-Fluorocyclohexadiene-cis,cis-1,2-diol-1-carboxylate + NAD+ (R08100, EC 1.14.12.10). Catalysed by benzoate/toluate 1,2-dioxygenase subunit alpha: Bphyt_1591; benzoate/toluate 1,2-dioxygenase subunit beta: Bphyt_1592; benzoate/toluate 1,2-dioxygenase reductase component: Bphyt_1593.
- 2-Fluorobenzoate <=> 6-Fluorocyclohexadiene-cis,cis-1,2-diol-1-carboxylate. 2-Fluorobenzoate + NADH + H+ + Oxygen <=> 6-Fluorocyclohexadiene-cis,cis-1,2-diol-1-carboxylate + NAD+ (R08101, EC 1.14.12.10). Catalysed by benzoate/toluate 1,2-dioxygenase subunit alpha: Bphyt_1591; benzoate/toluate 1,2-dioxygenase subunit beta: Bphyt_1592; benzoate/toluate 1,2-dioxygenase reductase component: Bphyt_1593.
- 3-Fluorocatechol <=> 2-Fluoro-cis,cis-muconate. 3-Fluorocatechol + Oxygen <=> 2-Fluoro-cis,cis-muconate (R08114, EC 1.13.11.1). Catalysed by catechol 1,2-dioxygenase: Bphyt_1590, Bphyt_2152.
- 5-Fluoromuconolactone <=> 2-Maleylacetate. 5-Fluoromuconolactone + H2O <=> 2-Maleylacetate + Hydrofluoric acid (R08120, EC 3.1.1.45). Catalysed by carboxymethylenebutenolidase: Bphyt_0391, Bphyt_4121, Bphyt_6786, Bphyt_7160.
- 4-Fluorocatechol <=> 3-Fluoro-cis,cis-muconate. 4-Fluorocatechol + Oxygen <=> 3-Fluoro-cis,cis-muconate (R08115, EC 1.13.11.1). Catalysed by catechol 1,2-dioxygenase: Bphyt_1590, Bphyt_2152.
- 3-Fluoro-cis,cis-muconate <=> 4-Fluoromuconolactone (R08116, EC 5.5.1.1). Catalysed by muconate cycloisomerase: Bphyt_1588, Bphyt_2153.
- 4-Fluoromuconolactone <=> 2-Maleylacetate. 4-Fluoromuconolactone + H2O <=> 2-Maleylacetate + Hydrofluoric acid (R08121, EC 3.1.1.45). Catalysed by carboxymethylenebutenolidase: Bphyt_0391, Bphyt_4121, Bphyt_6786, Bphyt_7160.
- 3-Fluorobenzoate <=> 3-Fluorocyclohexadiene-cis,cis-1,2-diol-1-carboxylate. 3-Fluorobenzoate + NADH + Oxygen + H+ <=> 3-Fluorocyclohexadiene-cis,cis-1,2-diol-1-carboxylate + NAD+ (R08108, EC 1.14.12.10). Catalysed by benzoate/toluate 1,2-dioxygenase subunit alpha: Bphyt_1591; benzoate/toluate 1,2-dioxygenase subunit beta: Bphyt_1592; benzoate/toluate 1,2-dioxygenase reductase component: Bphyt_1593.
- 3-Fluorocyclohexadiene-cis,cis-1,2-diol-1-carboxylate <=> 3-Fluorocatechol. 3-Fluorocyclohexadiene-cis,cis-1,2-diol-1-carboxylate + NAD+ <=> 3-Fluorocatechol + NADH + CO2 + H+ (R08111, EC 1.3.1.25). Catalysed by dihydroxycyclohexadiene carboxylate dehydrogenase: Bphyt_1594.
- 3-Fluorobenzoate <=> 5-Fluorocyclohexadiene-cis,cis-1,2-diol-1-carboxylate. 3-Fluorobenzoate + NADH + H+ + Oxygen <=> 5-Fluorocyclohexadiene-cis,cis-1,2-diol-1-carboxylate + NAD+ (R08109, EC 1.14.12.10). Catalysed by benzoate/toluate 1,2-dioxygenase subunit alpha: Bphyt_1591; benzoate/toluate 1,2-dioxygenase subunit beta: Bphyt_1592; benzoate/toluate 1,2-dioxygenase reductase component: Bphyt_1593.
- 5-Fluorocyclohexadiene-cis,cis-1,2-diol-1-carboxylate <=> 4-Fluorocatechol. 5-Fluorocyclohexadiene-cis,cis-1,2-diol-1-carboxylate + NAD+ <=> 4-Fluorocatechol + NADH + CO2 + H+ (R08112, EC 1.3.1.25). Catalysed by dihydroxycyclohexadiene carboxylate dehydrogenase: Bphyt_1594.
- 4-Fluorobenzoate <=> 4-Fluorocyclohexadiene-cis,cis-1,2-diol-1-carboxylate. 4-Fluorobenzoate + NADH + H+ + Oxygen <=> 4-Fluorocyclohexadiene-cis,cis-1,2-diol-1-carboxylate + NAD+ (R08110, EC 1.14.12.10). Catalysed by benzoate/toluate 1,2-dioxygenase subunit alpha: Bphyt_1591; benzoate/toluate 1,2-dioxygenase subunit beta: Bphyt_1592; benzoate/toluate 1,2-dioxygenase reductase component: Bphyt_1593.
- 4-Fluorocyclohexadiene-cis,cis-1,2-diol-1-carboxylate <=> 4-Fluorocatechol. 4-Fluorocyclohexadiene-cis,cis-1,2-diol-1-carboxylate + NAD+ <=> 4-Fluorocatechol + NADH + CO2 + H+ (R08113, EC 1.3.1.25). Catalysed by dihydroxycyclohexadiene carboxylate dehydrogenase: Bphyt_1594.
- L-Fucose <=> L-Fucono-1,5-lactone. L-Fucose + NAD+ <=> L-Fucono-1,5-lactone + NADH + H+ (R08926, EC 1.1.1.122). Catalysed by D-threo-aldose 1-dehydrogenase: Bphyt_4190, Bphyt_5474, Bphyt_6915.
- Tetrachlorocatechol <=> Tetrachloro-cis,cis-muconate. Tetrachlorocatechol + Oxygen <=> Tetrachloro-cis,cis-muconate (R09134, EC 1.13.11.1). Catalysed by catechol 1,2-dioxygenase: Bphyt_1590, Bphyt_2152.
- 2,3,5-Trichlorodienelactone <=> 2,3,5-Trichloromaleylacetate. 2,3,5-Trichlorodienelactone + H2O <=> 2,3,5-Trichloromaleylacetate (R09136, EC 3.1.1.45). Catalysed by carboxymethylenebutenolidase: Bphyt_0391, Bphyt_4121, Bphyt_6786, Bphyt_7160.
- 3-Chloro-2-methyldienelactone <=> 3-Chloro-2-methylmaleylacetate. 3-Chloro-2-methyldienelactone + H2O <=> 3-Chloro-2-methylmaleylacetate (R09220, EC 3.1.1.45). Catalysed by carboxymethylenebutenolidase: Bphyt_0391, Bphyt_4121, Bphyt_6786, Bphyt_7160.
- 2-Chloro-5-methyl-cis-dienelactone <=> 2-Chloro-5-methylmaleylacetate. 2-Chloro-5-methyl-cis-dienelactone + H2O <=> 2-Chloro-5-methylmaleylacetate (R09222, EC 3.1.1.45). Catalysed by carboxymethylenebutenolidase: Bphyt_0391, Bphyt_4121, Bphyt_6786, Bphyt_7160.
- Ethanol <=> Acetaldehyde. Ethanol + Ubiquinone <=> Acetaldehyde + Ubiquinol (R09479, EC 1.1.5.5). Catalysed by alcohol dehydrogenase (quinone), cytochrome c subunit: Bphyt_0226, Bphyt_2030, Bphyt_4638, Bphyt_4961.
- 3,4-Didehydroadipyl-CoA semialdehyde <=> 3,4-Didehydroadipyl-CoA. 3,4-Didehydroadipyl-CoA semialdehyde + NADP+ + H2O <=> 3,4-Didehydroadipyl-CoA + NADPH + H+ (R09554, EC 1.2.1.77). Catalysed by 3,4-dehydroadipyl-CoA semialdehyde dehydrogenase: Bphyt_2699.
- 1D-chiro-Inositol <=> 1-Keto-D-chiro-inositol. 1D-chiro-Inositol + NAD+ <=> 1-Keto-D-chiro-inositol + NADH + H+ (R09951, EC 1.1.1.369). Catalysed by myo-inositol 2-dehydrogenase / D-chiro-inositol 1-dehydrogenase: Bphyt_2803, Bphyt_2804.
- scyllo-Inositol <=> 2,4,6/3,5-Pentahydroxycyclohexanone. scyllo-Inositol + NADP+ <=> 2,4,6/3,5-Pentahydroxycyclohexanone + NADPH + H+ (R09954, EC 1.1.1.-). Catalysed by scyllo-inositol 2-dehydrogenase (NADP+): Bphyt_1726.
- 5-Androstene-3,17-dione <=> Androstenedione (R09955, EC 5.3.3.1). Catalysed by steroid Delta-isomerase: Bphyt_0275.
- Links beta-Citronellol and (R)-(+)-Citronellal. beta-Citronellol + NAD+ <=> (R)-(+)-Citronellal + NADH + H+ (R10125, EC 1.1.1.-). Catalysed by citronellol/citronellal dehydrogenase: Bphyt_2728.
- Links (-)-Citronellol and (S)-(-)-Citronellal. (-)-Citronellol + NAD+ <=> (S)-(-)-Citronellal + NADH + H+ (R10126, EC 1.1.1.-). Catalysed by citronellol/citronellal dehydrogenase: Bphyt_2728.
- Methanesulfonic acid <=> Sulfite. Methanesulfonic acid + Reduced FMN + Oxygen <=> FMN + Sulfite + H2O + Formaldehyde (R10206, EC 1.14.14.34, 1.14.14.5). Catalysed by FMN reductase: Bphyt_5706; alkanesulfonate monooxygenase: Bphyt_1546, Bphyt_1744.
- Furfural <=> 2-Furoate. Furfural + H2O + Oxygen <=> 2-Furoate + Hydrogen peroxide (R10212). Catalysed by 5-(hydroxymethyl)furfural/furfural oxidase: Bphyt_2180, Bphyt_6155.
- 2-Furoate <=> 2-Furoyl-CoA. ATP + 2-Furoate + CoA <=> AMP + Diphosphate + 2-Furoyl-CoA (R02986, EC 6.2.1.31). Catalysed by 2-furoate---CoA ligase: Bphyt_2182.
- 2-Furoyl-CoA <=> S-(5-Hydroxy-2-furoyl)-CoA. 2-Furoyl-CoA + Acceptor + H2O <=> S-(5-Hydroxy-2-furoyl)-CoA + Reduced acceptor (R02987, EC 1.3.99.8). Catalysed by 2-furoyl-CoA dehydrogenase large subunit: Bphyt_2185; 2-furoyl-CoA dehydrogenase FAD binding subunit: Bphyt_2184; 2-furoyl-CoA dehydrogenase 2Fe-2S iron sulfur subunit: Bphyt_2183.
- 2-Oxoglutaryl-CoA <=> 2-Oxoglutarate. 2-Oxoglutaryl-CoA + H2O <=> 2-Oxoglutarate + CoA (R10210). Catalysed by 2-oxoglutaroyl-CoA hydrolase: Bphyt_2181.
- L-Rhamnose <=> L-Rhamnono-1,4-lactone. L-Rhamnose + NADP+ <=> L-Rhamnono-1,4-lactone + NADPH + H+ (R10788, EC 1.1.1.377, 1.1.1.378). Catalysed by L-rhamnose 1-dehydrogenase: Bphyt_5688.
- 5-Hydroxymethyl-2-furaldehyde <=> 2,5-Furandicarboxylate. 5-Hydroxymethyl-2-furaldehyde + 3 Oxygen + 2 H2O <=> 2,5-Furandicarboxylate + 3 Hydrogen peroxide (R10858, EC 1.1.3.47). Catalysed by 5-(hydroxymethyl)furfural/furfural oxidase: Bphyt_2180, Bphyt_6155.
- 2,5-Furandicarboxylate <=> 2-Furoate. 2,5-Furandicarboxylate <=> 2-Furoate + CO2 (R10213). Catalysed by 2,5-furandicarboxylate decarboxylase 1: Bphyt_2187; 2,5-furandicarboxylate decarboxylase 2: Bphyt_2186.
- L-Rhamnose <=> L-Rhamnono-1,4-lactone. L-Rhamnose + NAD+ <=> L-Rhamnono-1,4-lactone + NADH + H+ (R10995, EC 1.1.1.378). Catalysed by L-rhamnose 1-dehydrogenase: Bphyt_5688.
- 2,4-Dimethylphenol <=> 4-Hydroxy-3-methylbenzaldehyde. 2,4-Dimethylphenol + 4 Oxidized azurin + H2O <=> 4-Hydroxy-3-methylbenzaldehyde + 4 Reduced azurin + 4 H+ (R11194, EC 1.17.9.1). Catalysed by 4-cresol dehydrogenase (hydroxylating) flavoprotein subunit: Bphyt_1669.
- Oxamate <=> Ammonia + Oxalate. Oxamate + H2O <=> Oxalate + Ammonia (R11617, EC 3.5.1.126). Catalysed by oxamate amidohydrolase: Bphyt_5252.
- 3,24-Dioxocholest-4-en-26-oyl-CoA <=> 3-Oxochol-4-en-24-oyl-CoA. 3,24-Dioxocholest-4-en-26-oyl-CoA + CoA <=> 3-Oxochol-4-en-24-oyl-CoA + Propanoyl-CoA (R13467, EC 2.3.1.16). Catalysed by acetyl-CoA acyltransferase: Bphyt_0663, Bphyt_5101.
- 3,22-Dioxochol-4-en-24-oyl-CoA <=> 3-Oxopregnene-20-carboxyl-CoA. 3,22-Dioxochol-4-en-24-oyl-CoA + CoA <=> 3-Oxopregnene-20-carboxyl-CoA + Acetyl-CoA (R13471, EC 2.3.1.16). Catalysed by acetyl-CoA acyltransferase: Bphyt_0663, Bphyt_5101.
- 3-[(3aS,4S,5R,7aS)-5-Hydroxy-7a-methyl-1-oxooctahydro-1H-inden-4-yl]-3-oxopropanoyl-CoA <=> (3aS,4S,5R,7aS)-5-Hydroxy-7a-methyl-1-oxooctahydro-1H-indene-4-carboxyl-CoA + Acetyl-CoA. 3-[(3aS,4S,5R,7aS)-5-Hydroxy-7a-methyl-1-oxooctahydro-1H-inden-4-yl]-3-oxopropanoyl-CoA + CoA <=> (3aS,4S,5R,7aS)-5-Hydroxy-7a-methyl-1-oxooctahydro-1H-indene-4-carboxyl-CoA + Acetyl-CoA (R13479, EC 2.3.1.16). Catalysed by acetyl-CoA acyltransferase: Bphyt_0663, Bphyt_5101.
- 9-Carboxy-6-methyl-3,7-dioxononanoyl-CoA <=> 7-Carboxy-4-methyl-5-oxoheptanoyl-CoA. 9-Carboxy-6-methyl-3,7-dioxononanoyl-CoA + CoA <=> 7-Carboxy-4-methyl-5-oxoheptanoyl-CoA + Acetyl-CoA (R13483, EC 2.3.1.16). Catalysed by acetyl-CoA acyltransferase: Bphyt_0663, Bphyt_5101.
- Guanidine <=> Carboxyguanidine. ATP + Guanidine + HCO3- <=> ADP + Orthophosphate + Carboxyguanidine (R13626, EC 6.3.4.26). Catalysed by urea/guanidine carboxylase: Bphyt_5228.
- Carboxyguanidine <=> Urea-1-carboxylate. Carboxyguanidine + H2O <=> Urea-1-carboxylate + Ammonia (R13628, EC 3.5.1.140). Catalysed by carboxyguanidine deiminase: Bphyt_5229.

Other genes on the map:
- Bphyt_2206: 4-deoxy-L-threo-5-hexosulose-uronate ketol-isomerase [K01815; EC 5.3.1.17]
- Bphyt_2574: ferredoxin, 2Fe-2S type, ISC system [K04755]
- Bphyt_4022: Enoyl-CoA hydratase/isomerase [K18383; EC 4.1.2.61]
- Bphyt_6352: protein of unknown function DUF849 [K27848; EC 2.3.1.318]

Modules complete in this genome:
- Pentose phosphate pathway (Pentose phosphate cycle) (M00004)
- Pentose phosphate pathway, oxidative phase, glucose-6P => ribulose-5P (M00006)
- Pentose phosphate pathway, non-oxidative phase, fructose-6P => ribose-5P (M00007)
- Entner-Doudoroff pathway, glucose-6P => glyceraldehyde-3P + pyruvate (M00008)
- Assimilatory sulfate reduction, sulfate => H2S (M00176)
- Homoprotocatechuate degradation, homoprotocatechuate => 2-oxohept-3-enedioate (M00533)
- Benzoate degradation, benzoate => catechol / methylbenzoate => methylcatechol (M00551)
- Catechol ortho-cleavage, catechol => 3-oxoadipate (M00568)
- Phosphate acetyltransferase-acetate kinase pathway, acetyl-CoA => acetate (M00579)
- CAM (Crassulacean acid metabolism), dark (M00168)
- Methylcitrate cycle (M00982)
